Vitamin B2 metabolism in Bacillus mycoides VDM022
Subsystem of AGORA2 Bacillus mycoides VDM022, a genome-scale metabolic model of Bacillus mycoides VDM022, version 2.01. It holds 13 reactions and 17 genes.

1. 3,4-Dihydroxy-2-butanone-4-phosphate synthase, EC 4.1.99.12
   D-ribulose 5-phosphate(2-) → 3,4-dihydroxy-2-butanone 4-phosphate + Formate + proton  (cytosol)
   Genes: 1053247.3.1477_6.peg

2. riboflavin synthase, EC 2.5.1.9
   4-(1-D-Ribitylamino)-5-aminouracil + 3,4-dihydroxy-2-butanone 4-phosphate → 6,7-Dimethyl-8-(1-D-ribityl)lumazine + 2 Water + hydrogenphosphate  (cytosol)
   Genes: 1053247.3.1476_8.peg

3. riboflavin synthase, EC 2.5.1.9
   2 6,7-Dimethyl-8-(1-D-ribityl)lumazine → 4-(1-D-Ribitylamino)-5-aminouracil + Riboflavin  (cytosol)
   Genes: 1053247.3.1478_10.peg

4. Riboflavin Kinase, EC 2.7.1.26
   ATP + Riboflavin → ADP + FMN + proton  (cytosol)
   Genes: 1053247.3.1789_17_19.peg

5. FMN Adenylyltransferase, EC 2.7.7.2
   ATP + FMN + proton → Flavin adenine dinucleotide oxidized + Diphosphate  (cytosol)
   Genes: 1053247.3.1789_17_19.peg

6. diaminohydroxyphosphoribosylaminopryrimidine deaminase (25drapp), EC 3.5.4.26
   2,5-Diamino-6-(ribosylamino)-4-(3H)-pyrimidinone 5-phosphate + Water + proton → 5-Amino-6-(5-phosphoribosylamino)uracil + Ammonium  (cytosol)
   Genes: 1053247.3.1479_2_5.peg

7. 5-amino-6-(5-phosphoribosylamino)uracil reductase, EC 1.1.1.193
   5-Amino-6-(5-phosphoribosylamino)uracil + proton + Nicotinamide adenine dinucleotide phosphate - reduced → 5-Amino-6-(5-phosphoribitylamino)uracil + Nicotinamide adenine dinucleotide phosphate  (cytosol)
   Genes: 1053247.3.1479_2_5.peg

8. pyrimidine phosphatase, EC 3.1.3.-
   5-Amino-6-(5-phosphoribitylamino)uracil + Water → 4-(1-D-Ribitylamino)-5-aminouracil + hydrogenphosphate  (cytosol)

9. Ferroxidase, EC 1.16.3.1
   4 Fe2+ + 4 proton + O2 → 4 Fe3+ + 2 Water  (cytosol)
   Genes: IKM_RS17280 or IKM_RS02580

10. GTP cyclohydrolase II, EC 3.5.4.25
   GTP + 3 Water → 2,5-Diamino-6-hydroxy-4-(5-phosphoribosylamino)-pyrimidine + Formate + 2 proton + Diphosphate  (cytosol)
   Genes: 1053247.3.1477_6.peg

11. diaminohydroxyphosphoribosylaminopyrimidine deaminase, EC 3.5.4.26
   2,5-Diamino-6-hydroxy-4-(5-phosphoribosylamino)-pyrimidine + Water + proton → 5-Amino-6-(5-phosphoribosylamino)uracil + Ammonium  (cytosol)
   Genes: IKM_RS07210 and IKM_RS07210

12. GTP diphosphokinase, EC 2.7.6.5
   ATP + GTP → AMP + Guanosine 3-diphosphate 5-triphosphate + proton  (cytosol)
   Genes: IKM_RS05770 or (IKM_RS15395 or WP_002185873.1 or WP_002015229.1 or IKM_RS06070 or IKM_RS20750 or WP_002167636.1 or WP_002125951.1)

13. 5-Nucleotidase (dTMP), EC 3.1.3.35, 3.1.3.5, 3.1.3.89
   Water + NMN → hydrogenphosphate + N-Ribosylnicotinamide  (cytosol)
   Genes: IKM_RS07260

Genes: 1053247.3.1479_2_5.peg, 1053247.3.1477_6.peg, IKM_RS07210, IKM_RS17280, IKM_RS02580, 1053247.3.1789_17_19.peg, IKM_RS05770, IKM_RS15395, WP_002185873.1, WP_002015229.1, IKM_RS06070, IKM_RS20750, WP_002167636.1, WP_002125951.1, IKM_RS07260, 1053247.3.1476_8.peg, 1053247.3.1478_10.peg